Cardiolipin Biosynthesis CL(22:5(7Z,10Z,13Z,16Z,19Z)/18:2(9Z,12Z)/22:5(7Z,10Z,13Z,16Z,19Z)/20:5(5Z,8Z,11Z,14Z,17Z)) (SMP0243579)

Organism: Homo sapiens
Category: Metabolite Pathway / Metabolic

Summary:
Cardiolipin (CL) is an important component of the inner mitochondrial membrane where it constitutes about 20% of the total lipid composition. It is essential for the optimal function of numerous enzymes that are involved in mitochondrial energy metabolism (Wikipedia). Cardiolipin biosynthesis occurs mainly in the mitochondria, but there also exists an alternative synthesis route for CDP-diacylglycerol that takes place in the endoplasmic reticulum. This second route may supplement this pathway. All membrane-localized enzymes are coloured dark green in the image. First, dihydroxyacetone phosphate (or glycerone phosphate) from glycolysis is used by the cytosolic enzyme glycerol-3-phosphate dehydrogenase [NAD(+)] to synthesize sn-glycerol 3-phosphate. Second, the mitochondrial outer membrane enzyme glycerol-3-phosphate acyltransferase esterifies an acyl-group to the sn-1 position of sn-glycerol 3-phosphate to form 1-acyl-sn-glycerol 3-phosphate (lysophosphatidic acid or LPA). Third, the enzyme 1-acyl-sn-glycerol-3-phosphate acyltransferase converts LPA into phosphatidic acid (PA or 1,2-diacyl-sn-glycerol 3-phosphate) by esterifying an acyl-group to the sn-2 position of the glycerol backbone. PA is then transferred to the inner mitochondrial membrane to continue cardiolipin synthesis. Fourth, magnesium-dependent phosphatidate cytidylyltransferase catalyzes the conversion of PA into CDP-diacylglycerol. Fifth, CDP-diacylglycerol--glycerol-3-phosphate 3-phosphatidyltransferase synthesizes phosphatidylglycerophosphate (PGP). Sixth, phosphatidylglycerophosphatase and protein-tyrosine phosphatase dephosphorylates PGP to form phosphatidylglycerol (PG). Last, cardiolipin synthase catalyzes the synthesis of cardiolipin by transferring a phosphatidyl group from a second CDP-diacylglycerol to PG. It requires a divalent metal cation cofactor.

Reactions among these elements:
1. Dihydroxyacetone phosphate + NADH => Glycerol 3-phosphate + NAD; catalysed by Glycerol-3-phosphate dehydrogenase [NAD(+)], cytoplasmic (GPD1)
2. Clupanodonoyl-CoA + Glycerol 3-phosphate => Coenzyme A + LysoPA(22:5(7Z,10Z,13Z,16Z,19Z)/0:0); catalysed by Glycerol-3-phosphate acyltransferase (GPAM)
3. LysoPA(22:5(7Z,10Z,13Z,16Z,19Z)/0:0) + Linoleoyl-CoA => PA(22:5(7Z,10Z,13Z,16Z,19Z)/18:2(9Z,12Z)) + Coenzyme A; catalysed by 1-Acyl-sn-glycerol-3-phosphate acyltransferase epsilon (AGPAT5)
4. Cytidine triphosphate + PA(22:5(7Z,10Z,13Z,16Z,19Z)/18:2(9Z,12Z)) => Pyrophosphate + CDP-DG(22:5(7Z,10Z,13Z,16Z,19Z)/18:2(9Z,12Z)); catalysed by Phosphatidate cytidylyltransferase 2 (CDS2)
5. CDP-DG(22:5(7Z,10Z,13Z,16Z,19Z)/18:2(9Z,12Z)) + Glycerol 3-phosphate => PGP(22:5(7Z,10Z,13Z,16Z,19Z)/18:2(9Z,12Z)) + Cytidine monophosphate; catalysed by CDP-diacylglycerol--glycerol-3-phosphate 3-phosphatidyltransferase, mitochondrial (PGS1)

Proteins:
Glycerol-3-phosphate dehydrogenase [NAD(+)], cytoplasmic (GPD1, P21695); 1-Acyl-sn-glycerol-3-phosphate acyltransferase epsilon (AGPAT5, Q9NUQ2); Phosphatidate cytidylyltransferase 2 (CDS2, O95674); CDP-diacylglycerol--glycerol-3-phosphate 3-phosphatidyltransferase, mitochondrial (PGS1, Q32NB8); Phosphatidylglycerophosphatase and protein-tyrosine phosphatase 1 (PTPMT1, Q8WUK0); Cardiolipin synthase (CRLS1, Q9UJA2); Glycerol-3-phosphate acyltransferase

Genes in the diagram:
GPAM

Metabolites:
CDP-DG(22:5(7Z,10Z,13Z,16Z,19Z)/18:2(9Z,12Z)); Clupanodonoyl-CoA; Coenzyme A; Cytidine monophosphate; Cytidine triphosphate; Dihydroxyacetone phosphate; Glycerol 3-phosphate; Hydrogen Ion; Linoleoyl-CoA; LysoPA(22:5(7Z,10Z,13Z,16Z,19Z)/0:0); NAD; NADH; PA(22:5(7Z,10Z,13Z,16Z,19Z)/18:2(9Z,12Z)); PG(16:0/16:0); PGP(22:5(7Z,10Z,13Z,16Z,19Z)/18:2(9Z,12Z)); Phosphate; Pyrophosphate; Water

References:
PMID 16678169, PMID 21173190, PMID 22409430, PMID 18238778, PMID 16460752, PMID 24549054, PMID 7772607, PMID 14702039, PMID 17974005